Glycine, serine and threonine metabolism in Clostridium sp. CAG:167
Subsystem of 1262777.0 (lanl/friendlyNets), a genome-scale metabolic model of Clostridium sp. CAG:167. It holds 16 reactions and 13 genes.
The model file names no subsystems; reactions are grouped by the subsystem or pathway that their identifiers have in BiGG, VMH, KEGG or MetaCyc, so a group may be only a fragment of its pathway.

1. ATP:L-aspartate 4-phosphotransferase, EC 2.7.2.4
   ATP + L-Aspartate ⇌ 4-Phospho-L-aspartate + ADP  (cytosol)
   Genes: CCZ91566.1

2. L-Aspartate-4-semialdehyde:NADP+ oxidoreductase (phosphorylating), EC 1.2.1.11
   NADPH + H+ + 4-Phospho-L-aspartate → NADP + Phosphate + L-Aspartate4-semialdehyde  (cytosol)
   Genes: CCZ90722.1

3. L-Homoserine:NAD+ oxidoreductase, EC 1.1.1.3
   L-Homoserine + NAD ⇌ NADH + H+ + L-Aspartate4-semialdehyde  (cytosol)
   Genes: CCZ91590.1

4. L-Homoserine:NADP+ oxidoreductase, EC 1.1.1.3
   NADP + L-Homoserine ⇌ NADPH + H+ + L-Aspartate4-semialdehyde  (cytosol)
   Genes: CCZ91590.1

5. Sarcosine:oxygen oxidoreductase (demethylating), EC 1.5.3.1
   Sarcosine + H2O + O2 → Formaldehyde + H2O2 + Glycine  (cytosol)
   Genes: CCZ91458.1

6. 5,10-Methylenetetrahydrofolate:glycine hydroxymethyltransferase, EC 2.1.2.1
   H2O + Glycine + 5-10-Methylenetetrahydrofolate ⇌ Tetrahydrofolate + L-Serine  (cytosol)
   Genes: CCZ91641.1

7. L-serine ammonia-lyase, EC 4.2.1.13, 4.3.1.17, 4.3.1.19
   L-Serine → Pyruvate + NH3  (cytosol)
   Genes: CCZ91724.1

8. L-serine hydro-lyase [adding 1-C-(indol-3-yl)glycerol 3-phosphate; L-tryptophan and glyceraldehyde-3-phosphate-forming], EC 4.2.1.20
   L-Serine + Indoleglycerol phosphate → H2O + L-Tryptophan + Glyceraldehyde3-phosphate  (cytosol)
   Genes: CCZ90941.1 and CCZ90940.1

9. L-serine hydro-lyase (adding homocysteine; L-cystathionine-forming), EC 4.2.1.22
   L-Serine + Homocysteine → H2O + (2R)-2-azaniumyl-4-{[(2R)-2-azaniumyl-2-carboxylatoethyl]sulfanyl}butanoate  (cytosol)

10. Succinyl-CoA:glycine C-succinyl-transferase(decarboxylating), EC 2.3.1.37
   Glycine + H+ + Succinyl-CoA → CoA + CO2 + 5-Aminolevulinate  (cytosol)

11. ATP:L-homoserine O-phosphotransferase, EC 2.7.1.39
   ATP + L-Homoserine → O-Phospho-L-homoserine + ADP + H+  (cytosol)
   Genes: CCZ91898.1

12. O-phospho-L-homoserine phosphate-lyase (adding water;L-threonine-forming), EC 4.2.3.1, 4.2.99.2
   H2O + O-Phospho-L-homoserine → Phosphate + L-Threonine  (cytosol)
   Genes: CCZ90571.1

13. L-threonine ammonia-lyase (2-oxobutanoate-forming), EC 4.3.1.19
   L-Threonine → 2-Oxobutyrate + NH3  (cytosol)
   Genes: CCZ91724.1

14. O-phospho-L-serine phosphohydrolase, EC 3.1.3.3
   phosphoserine + H2O → Phosphate + L-Serine  (cytosol)
   Genes: CCZ91898.1

15. 3-Phospho-D-glycerate:NAD+ 2-oxidoreductase, EC 1.1.1.95
   NAD + 3-Phosphoglycerate ⇌ 3-Phosphonooxypyruvate + NADH + H+  (cytosol)
   Genes: CCZ90442.1 or CCZ90171.1

16. 3-Phosphoserine:2-oxoglutarate aminotransferase, EC 2.6.1.52
   2-Oxoglutarate + phosphoserine ⇌ L-Glutamate + 3-Phosphonooxypyruvate  (cytosol)
   Genes: CCZ90172.1

Genes: CCZ91724.1, CCZ91566.1, CCZ91641.1, CCZ91458.1, CCZ91590.1, CCZ90722.1, CCZ91898.1, CCZ90571.1, CCZ90442.1, CCZ90171.1, CCZ90941.1, CCZ90940.1, CCZ90172.1